# Metabolic pathways - Stenotrophomonas maltophilia K279a (part 4 of 7)
KEGG pathway sml01100
Organism: Stenotrophomonas maltophilia K279a (Prokaryotes > Bacteria > other Gammaproteobacteria > Stenotrophomonas)
Genes are placed on KEGG's reference pathway by orthology. The organism may not use every step.

## Methionine biosynthesis, aspartate => homoserine => methionine (module M00017, partly present)
2. 4-Phospho-L-aspartate <=> L-Aspartate 4-semialdehyde. Reaction R02291 (asd), as in step 2 of module M00016.
3. L-Aspartate 4-semialdehyde <=> L-Homoserine. Reaction R01773 (thrA), as in step 3 of module M00018. Alternatively: Reaction R01775 (thrA), as in step 3 of module M00018.
4. L-Homoserine <=> O-Succinyl-L-homoserine. Succinyl-CoA + L-Homoserine <=> CoA + O-Succinyl-L-homoserine (R01777, EC 2.3.1.46). Catalysed by homoserine O-acetyltransferase/O-succinyltransferase: metX (Smlt3277), met2 (Smlt3635).
5. O-Succinyl-L-homoserine <=> L-Cystathionine. O-Succinyl-L-homoserine + L-Cysteine <=> L-Cystathionine + Succinate (R03260, EC 2.5.1.48). Catalysed by cystathionine gamma-synthase: metB (Smlt3634).
6. From the product of step 3: L-Homoserine <=> O-Phospho-L-homoserine. Reaction R01771 (thrB), as in step 4 of module M00018.
7. O-Phospho-L-homoserine <=> L-Cystathionine. Reaction R13363. No gene is listed for this step.
8. L-Cystathionine <=> L-Homocysteine. Reaction R01286. No gene is listed for this step.
9. L-Homocysteine <=> L-Methionine. 5-Methyltetrahydrofolate + L-Homocysteine <=> Tetrahydrofolate + L-Methionine (R00946, EC 2.1.1.13). Catalysed by 5-methyltetrahydrofolate--homocysteine methyltransferase: metH2 (Smlt3176), metH1 (Smlt3177). Alternatively: 5-Methyltetrahydropteroyltri-L-glutamate + L-Homocysteine <=> Tetrahydropteroyltri-L-glutamate + L-Methionine (R04405, EC 2.1.1.14). Catalysed by 5-methyltetrahydropteroyltriglutamate--homocysteine methyltransferase: metE (Smlt2586).

## Reductive citrate cycle (Arnon-Buchanan cycle) (module M00173, partly present)
1. Acetyl-CoA <=> Pyruvate. Reaction R01196 or R10866. No gene is listed for this step.
2. Pyruvate <=> Phosphoenolpyruvate. ATP + Pyruvate + H2O <=> AMP + Phosphoenolpyruvate + Orthophosphate (R00199, EC 2.7.9.2). Catalysed by pyruvate, water dikinase: pps (Smlt2975).
3. Phosphoenolpyruvate <=> Oxaloacetate. Orthophosphate + Oxaloacetate <=> H2O + Phosphoenolpyruvate + CO2 (R00345, EC 4.1.1.31). Catalysed by phosphoenolpyruvate carboxylase: ppc (Smlt0778).
4. Oxaloacetate <=> (S)-Malate. Reaction R00342 (mdh), as in step 10 of module M00009.
5. (S)-Malate <=> Fumarate. Reaction R01082 (Smlt3222, fumC), as in step 9 of module M00009.
6. Fumarate <=> Succinate. Reaction R02164 (sdhA, sdhB, sdhC, sdhD), as in step 8 of module M00009.
7. Succinate <=> Succinyl-CoA. Reaction R00405 (sucD, sucC), as in step 7 of module M00009.
8. Succinyl-CoA <=> 2-Oxoglutarate. Reaction R01197. No gene is listed for this step.
9. 2-Oxoglutarate <=> Isocitrate. Reaction R00267 (icd), as in step 3 of module M00009.
10. Isocitrate <=> cis-Aconitate. Reaction R01900 (acn, acnB), as in step 2 of module M00009.
11. cis-Aconitate <=> Citrate. Reaction R01325 (acn, acnB), as in step 2 of module M00009.
12. Citrate <=> (3S)-Citryl-CoA. Reaction R01322. No gene is listed for this step.
13. (3S)-Citryl-CoA <=> Oxaloacetate + Acetyl-CoA. Reaction R00354. No gene is listed for this step.

## C5 isoprenoid biosynthesis, non-mevalonate pathway (module M00096, partly present)
1. D-Glyceraldehyde 3-phosphate + Pyruvate <=> 1-Deoxy-D-xylulose 5-phosphate. Pyruvate + D-Glyceraldehyde 3-phosphate <=> 1-Deoxy-D-xylulose 5-phosphate + CO2 (R05636, EC 2.2.1.7). Catalysed by 1-deoxy-D-xylulose-5-phosphate synthase: dxs (Smlt3355).
2. 1-Deoxy-D-xylulose 5-phosphate <=> 2-C-Methyl-D-erythritol 4-phosphate. 2-C-Methyl-D-erythritol 4-phosphate + NADP+ <=> 1-Deoxy-D-xylulose 5-phosphate + NADPH + H+ (R05688, EC 1.1.1.267). Catalysed by 1-deoxy-D-xylulose-5-phosphate reductoisomerase: dxr (Smlt1500).
3. 2-C-Methyl-D-erythritol 4-phosphate <=> 4-(Cytidine 5'-diphospho)-2-C-methyl-D-erythritol. 2-C-Methyl-D-erythritol 4-phosphate + CTP <=> 4-(Cytidine 5'-diphospho)-2-C-methyl-D-erythritol + Diphosphate (R05633, EC 2.7.7.60). Catalysed by 2-C-methyl-D-erythritol 4-phosphate cytidylyltransferase: ispD (Smlt1717).
4. 4-(Cytidine 5'-diphospho)-2-C-methyl-D-erythritol <=> 2-Phospho-4-(cytidine 5'-diphospho)-2-C-methyl-D-erythritol. 4-(Cytidine 5'-diphospho)-2-C-methyl-D-erythritol + ATP <=> 2-Phospho-4-(cytidine 5'-diphospho)-2-C-methyl-D-erythritol + ADP (R05634, EC 2.7.1.148). Catalysed by 4-diphosphocytidyl-2-C-methyl-D-erythritol kinase: ipk (Smlt0874).
5. 2-Phospho-4-(cytidine 5'-diphospho)-2-C-methyl-D-erythritol <=> 2-C-Methyl-D-erythritol 2,4-cyclodiphosphate. 2-Phospho-4-(cytidine 5'-diphospho)-2-C-methyl-D-erythritol <=> 2-C-Methyl-D-erythritol 2,4-cyclodiphosphate + CMP (R05637, EC 4.6.1.12). Catalysed by 2-C-methyl-D-erythritol 2,4-cyclodiphosphate synthase: ispF (Smlt1718).
6. 2-C-Methyl-D-erythritol 2,4-cyclodiphosphate <=> 1-Hydroxy-2-methyl-2-butenyl 4-diphosphate. 2-C-Methyl-D-erythritol 2,4-cyclodiphosphate + 2 Reduced ferredoxin <=> 1-Hydroxy-2-methyl-2-butenyl 4-diphosphate + H2O + 2 Oxidized ferredoxin (R08689, EC 1.17.7.1). Catalysed by (E)-4-hydroxy-3-methylbut-2-enyl-diphosphate synthase: Smlt1786. Alternatively: 1-Hydroxy-2-methyl-2-butenyl 4-diphosphate + H2O + Oxidized flavodoxin <=> 2-C-Methyl-D-erythritol 2,4-cyclodiphosphate + Reduced flavodoxin (R10859, EC 1.17.7.3). Catalysed by (E)-4-hydroxy-3-methylbut-2-enyl-diphosphate synthase: Smlt1786.
7. 1-Hydroxy-2-methyl-2-butenyl 4-diphosphate <=> Isopentenyl diphosphate. 1-Hydroxy-2-methyl-2-butenyl 4-diphosphate + 2 Reduced ferredoxin + 2 H+ <=> Isopentenyl diphosphate + 2 Oxidized ferredoxin + H2O (R05884, EC 1.17.7.4). Catalysed by 4-hydroxy-3-methylbut-2-en-1-yl diphosphate reductase: ispH (Smlt1342).
8. Isopentenyl diphosphate <=> Dimethylallyl diphosphate. Reaction R01123. No gene is listed for this step.

## Pimeloyl-ACP biosynthesis, BioC-BioH pathway, malonyl-ACP => pimeloyl-ACP (module M00572, partly present)
1. Malonyl-[acyl-carrier protein] <=> Malonyl-[acp] methyl ester. S-Adenosyl-L-methionine + Malonyl-[acyl-carrier protein] <=> S-Adenosyl-L-homocysteine + Malonyl-[acp] methyl ester (R09543, EC 2.1.1.197). Catalysed by malonyl-CoA O-methyltransferase: Smlt4463.
2. Malonyl-[acp] methyl ester <=> 3-Ketoglutaryl-[acp] methyl ester. Malonyl-[acp] methyl ester + Malonyl-[acyl-carrier protein] <=> 3-Ketoglutaryl-[acp] methyl ester + CO2 + Acyl-carrier protein (R10115, EC 2.3.1.179, 2.3.1.41). Catalysed by 3-oxoacyl-[acyl-carrier-protein] synthase I: fabB, Smlt4559; 3-oxoacyl-[acyl-carrier-protein] synthase II: fabF, Smlt4556.
3. 3-Ketoglutaryl-[acp] methyl ester <=> 3-Hydroxyglutaryl-[acp] methyl ester. 3-Ketoglutaryl-[acp] methyl ester + NADPH + H+ <=> 3-Hydroxyglutaryl-[acp] methyl ester + NADP+ (R10116, EC 1.1.1.100). Catalysed by 3-oxoacyl-[acyl-carrier protein] reductase: fabG, Smlt2216, Smlt2604, Smlt2696, Smlt3653, Smlt4462.
4. 3-Hydroxyglutaryl-[acp] methyl ester <=> Enoylglutaryl-[acp] methyl ester. 3-Hydroxyglutaryl-[acp] methyl ester <=> Enoylglutaryl-[acp] methyl ester + H2O (R10117, EC 4.2.1.59). Catalysed by 3-hydroxyacyl-[acyl-carrier-protein] dehydratase: fabZ.
5. Enoylglutaryl-[acp] methyl ester <=> Glutaryl-[acp] methyl ester. Reaction R10118. No gene is listed for this step.
6. Glutaryl-[acp] methyl ester <=> 3-Ketopimeloyl-[acp] methyl ester. Glutaryl-[acp] methyl ester + Malonyl-[acyl-carrier protein] <=> 3-Ketopimeloyl-[acp] methyl ester + CO2 + Acyl-carrier protein (R10119, EC 2.3.1.179, 2.3.1.41). Catalysed by 3-oxoacyl-[acyl-carrier-protein] synthase I: fabB, Smlt4559; 3-oxoacyl-[acyl-carrier-protein] synthase II: fabF, Smlt4556.
7. 3-Ketopimeloyl-[acp] methyl ester <=> 3-Hydroxypimeloyl-[acp] methyl ester. 3-Ketopimeloyl-[acp] methyl ester + NADPH + H+ <=> 3-Hydroxypimeloyl-[acp] methyl ester + NADP+ (R10120, EC 1.1.1.100). Catalysed by 3-oxoacyl-[acyl-carrier protein] reductase: fabG, Smlt2216, Smlt2604, Smlt2696, Smlt3653, Smlt4462.
8. 3-Hydroxypimeloyl-[acp] methyl ester <=> Enoylpimeloyl-[acp] methyl ester. 3-Hydroxypimeloyl-[acp] methyl ester <=> Enoylpimeloyl-[acp] methyl ester + H2O (R10121, EC 4.2.1.59). Catalysed by 3-hydroxyacyl-[acyl-carrier-protein] dehydratase: fabZ.
9. Enoylpimeloyl-[acp] methyl ester <=> Pimeloyl-[acyl-carrier protein] methyl ester. Reaction R10122. No gene is listed for this step.
10. Pimeloyl-[acyl-carrier protein] methyl ester <=> Pimeloyl-[acyl-carrier protein]. Pimeloyl-[acyl-carrier protein] methyl ester + H2O <=> Pimeloyl-[acyl-carrier protein] + Methanol (R09725, EC 3.1.1.85). Catalysed by pimeloyl-[acyl-carrier protein] methyl ester esterase: bioH (Smlt4461).

## NAD biosynthesis, tryptophan => quinolinate => NAD (module M00912, partly present)
1. L-Tryptophan <=> L-Formylkynurenine. L-Tryptophan + Oxygen <=> L-Formylkynurenine (R00678, EC 1.13.11.11). Catalysed by tryptophan 2,3-dioxygenase: Smlt4336.
2. L-Formylkynurenine <=> L-Kynurenine. Reaction R01959. No gene is listed for this step.
3. L-Kynurenine <=> 3-Hydroxy-L-kynurenine. L-Kynurenine + Oxygen + NADPH + H+ <=> 3-Hydroxy-L-kynurenine + NADP+ + H2O (R01960, EC 1.14.13.9). Catalysed by kynurenine 3-monooxygenase: qbsG (Smlt3161).
4. 3-Hydroxy-L-kynurenine <=> 3-Hydroxyanthranilate. 3-Hydroxy-L-kynurenine + H2O <=> 3-Hydroxyanthranilate + L-Alanine (R02668, EC 3.7.1.3). Catalysed by kynureninase: Smlt3160.
5. 3-Hydroxyanthranilate <=> 2-Amino-3-carboxymuconate semialdehyde. 3-Hydroxyanthranilate + Oxygen <=> 2-Amino-3-carboxymuconate semialdehyde (R02665, EC 1.13.11.6). Catalysed by 3-hydroxyanthranilate 3,4-dioxygenase: nbaC (Smlt3159).
6. 2-Amino-3-carboxymuconate semialdehyde <=> Quinolinate. Quinolinate + H2O <=> 2-Amino-3-carboxymuconate semialdehyde (R04293). Non-enzymatic.
7. Quinolinate <=> Nicotinate D-ribonucleotide. Nicotinate D-ribonucleotide + Diphosphate + CO2 <=> Quinolinate + 5-Phospho-alpha-D-ribose 1-diphosphate (R03348, EC 2.4.2.19). Catalysed by nicotinate-nucleotide pyrophosphorylase (carboxylating): nadC (Smlt1611).
8. Nicotinate D-ribonucleotide <=> Deamino-NAD+. ATP + Nicotinate D-ribonucleotide <=> Diphosphate + Deamino-NAD+ (R03005, EC 2.7.7.1, 2.7.7.18). Catalysed by nicotinate-nucleotide adenylyltransferase: nadD (Smlt3482); HTH-type transcriptional regulator, transcriptional repressor of NAD biosynthesis genes: nadR (Smlt0425); bifunctional NMN adenylyltransferase/nudix hydrolase: Smlt0261.
9. Deamino-NAD+ <=> NAD+. ATP + Deamino-NAD+ + L-Glutamine + H2O <=> AMP + Diphosphate + NAD+ + L-Glutamate (R00257, EC 6.3.5.1). Catalysed by NAD+ synthase (glutamine-hydrolysing): nadE (Smlt3751).

## De novo pyrimidine biosynthesis, glutamine (+ PRPP) => UMP (module M00051, partly present)
1. L-Glutamine <=> Carbamoyl phosphate. 2 ATP + L-Glutamine + HCO3- + H2O <=> 2 ADP + Orthophosphate + L-Glutamate + Carbamoyl phosphate (R00575, EC 6.3.5.5). Catalysed by carbamoyl-phosphate synthase large subunit: carB (Smlt2219); carbamoyl-phosphate synthase small subunit: carA (Smlt2218).
2. Carbamoyl phosphate <=> N-Carbamoyl-L-aspartate. Carbamoyl phosphate + L-Aspartate <=> Orthophosphate + N-Carbamoyl-L-aspartate (R01397, EC 2.1.3.2). Catalysed by aspartate carbamoyltransferase catalytic subunit: pyrB (Smlt1100).
3. N-Carbamoyl-L-aspartate <=> (S)-Dihydroorotate. (S)-Dihydroorotate + H2O <=> N-Carbamoyl-L-aspartate (R01993, EC 3.5.2.3). Catalysed by dihydroorotase: Smlt3310.
4. (S)-Dihydroorotate <=> Orotate. (S)-Dihydroorotate + Quinone <=> Orotate + Hydroquinone (R01868, EC 1.3.5.2). Catalysed by dihydroorotate dehydrogenase: pyrD (Smlt2128).
5. Orotate + 5-Phospho-alpha-D-ribose 1-diphosphate <=> Orotidine 5'-phosphate. Orotidine 5'-phosphate + Diphosphate <=> Orotate + 5-Phospho-alpha-D-ribose 1-diphosphate (R01870, EC 2.4.2.10). Catalysed by orotate phosphoribosyltransferase: pyrE (Smlt0411).
6. Orotidine 5'-phosphate <=> UMP. Orotidine 5'-phosphate <=> UMP + CO2 (R00965, EC 4.1.1.23). Catalysed by orotidine-5'-phosphate decarboxylase: pyrF (Smlt0099).

## Ubiquinone biosynthesis, prokaryotes, chorismate (+ polyprenyl-PP) => ubiquinol (module M00117, partly present)
1. Chorismate <=> 4-Hydroxybenzoate. Reaction R01302. No gene is listed for this step.
2. 4-Hydroxybenzoate + all-trans-Polyprenyl diphosphate <=> 4-Hydroxy-3-polyprenylbenzoate. all-trans-Polyprenyl diphosphate + 4-Hydroxybenzoate <=> 4-Hydroxy-3-polyprenylbenzoate + Diphosphate (R05000, EC 2.5.1.39). Catalysed by 4-hydroxybenzoate polyprenyltransferase: ubiA (Smlt4422).
3. 4-Hydroxy-3-polyprenylbenzoate <=> 2-Polyprenylphenol. Reaction R04985. No gene is listed for this step.
4. 2-Polyprenylphenol <=> 2-Polyprenyl-6-hydroxyphenol. Reaction R08768. No gene is listed for this step.
5. 2-Polyprenyl-6-hydroxyphenol <=> 2-Polyprenyl-6-methoxyphenol. 2-Polyprenyl-6-hydroxyphenol + S-Adenosyl-L-methionine <=> 2-Polyprenyl-6-methoxyphenol + S-Adenosyl-L-homocysteine (R08769, EC 2.1.1.222). Catalysed by 2-polyprenyl-6-hydroxyphenyl methylase / 3-demethylubiquinone-9 3-methyltransferase: ubiG (Smlt3314).
6. 2-Polyprenyl-6-methoxyphenol <=> 2-Methoxy-6-all-trans-polyprenyl-1,4-benzoquinol. 2-Polyprenyl-6-methoxyphenol + Oxygen <=> 2-Methoxy-6-all-trans-polyprenyl-1,4-benzoquinol + H2O (R12658, EC 1.14.13.-). Catalysed by 2-octaprenyl-6-methoxyphenol hydroxylase: visB (Smlt0825).
7. 2-Methoxy-6-all-trans-polyprenyl-1,4-benzoquinol <=> 5-Methoxy-2-methyl-3-(all-trans-polyprenyl)benzene-1,4-diol. S-Adenosyl-L-methionine + 2-Methoxy-6-all-trans-polyprenyl-1,4-benzoquinol <=> S-Adenosyl-L-homocysteine + 5-Methoxy-2-methyl-3-(all-trans-polyprenyl)benzene-1,4-diol (R09737, EC 2.1.1.201). Catalysed by demethylmenaquinone methyltransferase / 2-methoxy-6-polyprenyl-1,4-benzoquinol methylase: ubiE (Smlt4065).
8. 5-Methoxy-2-methyl-3-(all-trans-polyprenyl)benzene-1,4-diol <=> 3-Demethylubiquinol. 5-Methoxy-2-methyl-3-(all-trans-polyprenyl)benzene-1,4-diol + Reduced acceptor + Oxygen <=> 3-Demethylubiquinol + Acceptor + H2O (R12067, EC 1.14.99.60). Catalysed by 3-demethoxyubiquinol 3-hydroxylase: ubiF (Smlt0826); 3-demethoxyubiquinol 3-hydroxylase: Smlt4303.
9. 3-Demethylubiquinol <=> Ubiquinol. S-Adenosyl-L-methionine + 3-Demethylubiquinol <=> S-Adenosyl-L-homocysteine + Ubiquinol (R12657, EC 2.1.1.64). Catalysed by 2-polyprenyl-6-hydroxyphenyl methylase / 3-demethylubiquinone-9 3-methyltransferase: ubiG.

## Thiamine biosynthesis, prokaryotes, AIR (+ DXP/tyrosine) => TMP/TPP (module M00127, partly present)
1. Sulfur-carrier protein <=> Adenylyl-[sulfur-carrier protein]. Reaction R07459. No gene is listed for this step.
2. Adenylyl-[sulfur-carrier protein] <=> Thiocarboxy-[sulfur-carrier protein]. Reaction R07461. No gene is listed for this step.
3. New starting compound: L-Tyrosine <=> Iminoglycine. Reaction R10246. No gene is listed for this step.
4. 1-Deoxy-D-xylulose 5-phosphate + Iminoglycine + Thiocarboxy-[sulfur-carrier protein] <=> 2-[(2R,5Z)-2-Carboxy-4-methylthiazol-5(2H)-ylidene]ethyl phosphate. 1-Deoxy-D-xylulose 5-phosphate + Iminoglycine + Thiocarboxy-[sulfur-carrier protein] <=> 2-[(2R,5Z)-2-Carboxy-4-methylthiazol-5(2H)-ylidene]ethyl phosphate + Sulfur-carrier protein + 2 H2O (R10247, EC 2.8.1.10). Catalysed by thiazole synthase: thiG (Smlt3775).
5. 2-[(2R,5Z)-2-Carboxy-4-methylthiazol-5(2H)-ylidene]ethyl phosphate <=> 2-(2-Carboxy-4-methylthiazol-5-yl)ethyl phosphate. Reaction R09977. No gene is listed for this step.
6. New starting compound: Aminoimidazole ribotide <=> 4-Amino-2-methyl-5-(phosphooxymethyl)pyrimidine. Aminoimidazole ribotide + S-Adenosyl-L-methionine <=> 4-Amino-2-methyl-5-(phosphooxymethyl)pyrimidine + 5'-Deoxyadenosine + L-Methionine + Formate + CO (R03472, EC 4.1.99.17). Catalysed by phosphomethylpyrimidine synthase: thiC (Smlt3909).
7. 4-Amino-2-methyl-5-(phosphooxymethyl)pyrimidine <=> 4-Amino-5-hydroxymethyl-2-methylpyrimidine diphosphate. ATP + 4-Amino-2-methyl-5-(phosphooxymethyl)pyrimidine <=> ADP + 4-Amino-5-hydroxymethyl-2-methylpyrimidine diphosphate (R04509, EC 2.7.4.7). Catalysed by hydroxymethylpyrimidine/phosphomethylpyrimidine kinase: thiD (Smlt1767).
8. 4-Amino-5-hydroxymethyl-2-methylpyrimidine diphosphate + 2-(2-Carboxy-4-methylthiazol-5-yl)ethyl phosphate <=> Thiamin monophosphate. 4-Amino-5-hydroxymethyl-2-methylpyrimidine diphosphate + 2-(2-Carboxy-4-methylthiazol-5-yl)ethyl phosphate <=> Thiamin monophosphate + Diphosphate + CO2 (R10712, EC 2.5.1.3). Catalysed by thiamine-phosphate pyrophosphorylase: thiE (Smlt3872).
9. Thiamin monophosphate <=> Thiamin diphosphate. ATP + Thiamin monophosphate <=> ADP + Thiamin diphosphate (R00617, EC 2.7.4.16). Catalysed by thiamine-monophosphate kinase: Smlt0731.

## Pyridoxal phosphate biosynthesis, erythrose-4P => pyridoxal-P (module M00124, partly present)
1. D-Erythrose 4-phosphate <=> 4-Phospho-D-erythronate. Reaction R01825. No gene is listed for this step.
2. 4-Phospho-D-erythronate <=> 2-Oxo-3-hydroxy-4-phosphobutanoate. Reaction R04210. No gene is listed for this step.
3. 2-Oxo-3-hydroxy-4-phosphobutanoate <=> O-Phospho-4-hydroxy-L-threonine. O-Phospho-4-hydroxy-L-threonine + 2-Oxoglutarate <=> 2-Oxo-3-hydroxy-4-phosphobutanoate + L-Glutamate (R05085, EC 2.6.1.52). Catalysed by phosphoserine aminotransferase: serC (Smlt3098).
4. O-Phospho-4-hydroxy-L-threonine <=> 2-Amino-3-oxo-4-phosphonooxybutyrate. O-Phospho-4-hydroxy-L-threonine + NAD+ <=> 2-Amino-3-oxo-4-phosphonooxybutyrate + NADH + H+ (R05681, EC 1.1.1.262). Catalysed by 4-hydroxythreonine-4-phosphate dehydrogenase: pdxA (Smlt0819).
5. 2-Amino-3-oxo-4-phosphonooxybutyrate <=> 3-Amino-2-oxopropyl phosphate. 2-Amino-3-oxo-4-phosphonooxybutyrate <=> 3-Amino-2-oxopropyl phosphate + CO2 (R07406, EC 1.1.1.262). Catalysed by 4-hydroxythreonine-4-phosphate dehydrogenase: pdxA.
6. 3-Amino-2-oxopropyl phosphate <=> Pyridoxine phosphate. 3-Amino-2-oxopropyl phosphate + 1-Deoxy-D-xylulose 5-phosphate <=> Pyridoxine phosphate + Orthophosphate + 2 H2O (R05838, EC 2.6.99.2). Catalysed by pyridoxine 5-phosphate synthase: Smlt0015.
7. Pyridoxine phosphate <=> Pyridoxal phosphate. Pyridoxine phosphate + Oxygen <=> Hydrogen peroxide + Pyridoxal phosphate (R00278, EC 1.4.3.5). Catalysed by pyridoxamine 5'-phosphate oxidase: pdxH (Smlt3616).

## Trehalose biosynthesis, D-glucose-1P => trehalose (module M00565, partly present)
1. D-Glucose 1-phosphate <=> ADP-glucose. Reaction R00948. No gene is listed for this step.
2. ADP-glucose <=> Amylose. ADP-glucose + Amylose <=> ADP + Amylose (R02421, EC 2.4.1.21). Catalysed by starch synthase: glgA (Smlt2761).
3. Amylose <=> Starch (R02110, EC 2.4.1.18). Catalysed by 1,4-alpha-glucan branching enzyme: glgB (Smlt2760).
4. Starch <=> Maltodextrin. Starch + n H2O <=> (n+1) Maltodextrin (R11261, EC 3.2.1.68). Catalysed by isoamylase: glgX (Smlt2756).
5. Maltodextrin <=> 1-alpha-D-[(1->4)-alpha-D-Glucosyl](n-1)-alpha-D-glucopyranoside (R01824, EC 5.4.99.15). Catalysed by (1->4)-alpha-D-glucan 1-alpha-D-glucosylmutase: Smlt2757.
6. 1-alpha-D-[(1->4)-alpha-D-Glucosyl](n-1)-alpha-D-glucopyranoside <=> alpha,alpha-Trehalose. 1-alpha-D-[(1->4)-alpha-D-Glucosyl](n-1)-alpha-D-glucopyranoside + H2O <=> alpha,alpha-Trehalose + Maltodextrin (R11256, EC 3.2.1.141). Catalysed by maltooligosyltrehalose trehalohydrolase: Smlt2759.

## Molybdenum cofactor biosynthesis, GTP => molybdenum cofactor (module M00880, partly present)
1. GTP <=> (8S)-3',8-Cyclo-7,8-dihydroguanosine 5'-triphosphate. GTP + S-Adenosyl-L-methionine + Reduced acceptor <=> (8S)-3',8-Cyclo-7,8-dihydroguanosine 5'-triphosphate + 5'-Deoxyadenosine + L-Methionine + Acceptor (R09394, EC 4.1.99.22). Catalysed by GTP 3',8-cyclase: moaA (Smlt2782).
2. (8S)-3',8-Cyclo-7,8-dihydroguanosine 5'-triphosphate <=> Precursor Z. (8S)-3',8-Cyclo-7,8-dihydroguanosine 5'-triphosphate + H2O <=> Precursor Z + Diphosphate (R11372, EC 4.6.1.17). Catalysed by cyclic pyranopterin monophosphate synthase: Smlt2781.
3. Precursor Z <=> Molybdopterin. Precursor Z + 2 Thiocarboxy-[sulfur-carrier protein] <=> Molybdopterin + 2 Sulfur-carrier protein (R09395, EC 2.8.1.12). Catalysed by molybdopterin synthase catalytic subunit: moaE (Smlt2778).
4. Molybdopterin <=> Adenylated molybdopterin. Reaction R09726. No gene is listed for this step.
5. Adenylated molybdopterin <=> Molybdoenzyme molybdenum cofactor. Adenylated molybdopterin + Molybdate <=> Molybdoenzyme molybdenum cofactor + AMP + H2O (R09735, EC 2.10.1.1). Catalysed by molybdopterin molybdotransferase: moeA (Smlt2780).

## GABA (gamma-Aminobutyrate) shunt (module M00027, partly present)
1. L-Glutamate <=> 4-Aminobutanoate. Reaction R00261. No gene is listed for this step.
2. 4-Aminobutanoate <=> Succinate semialdehyde. 4-Aminobutanoate + 2-Oxoglutarate <=> Succinate semialdehyde + L-Glutamate (R01648, EC 2.6.1.19). Catalysed by 4-aminobutyrate aminotransferase / (S)-3-amino-2-methylpropionate transaminase / 5-aminovalerate transaminase: dat (Smlt1415).
3. Succinate semialdehyde <=> Succinate. Succinate semialdehyde + NAD+ + H2O <=> Succinate + NADH + H+ (R00713, EC 1.2.1.16, 1.2.1.24). Catalysed by succinate-semialdehyde dehydrogenase / glutarate-semialdehyde dehydrogenase: Smlt1587; succinate-semialdehyde dehydrogenase: Smlt2230. Alternatively: Succinate semialdehyde + NADP+ + H2O <=> Succinate + NADPH + H+ (R00714, EC 1.2.1.16, 1.2.1.79). Catalysed by succinate-semialdehyde dehydrogenase / glutarate-semialdehyde dehydrogenase: Smlt1587; succinate-semialdehyde dehydrogenase: Smlt2230.

## C1-unit interconversion, prokaryotes (module M00140, partly present)
1. Tetrahydrofolate <=> 5,10-Methylenetetrahydrofolate. 5,10-Methylenetetrahydrofolate + Glycine + H2O <=> Tetrahydrofolate + L-Serine (R00945, EC 2.1.2.1). Catalysed by glycine hydroxymethyltransferase: glyA (Smlt0718).
2. 5,10-Methylenetetrahydrofolate <=> 5,10-Methenyltetrahydrofolate. 5,10-Methylenetetrahydrofolate + NADP+ <=> 5,10-Methenyltetrahydrofolate + NADPH (R01220, EC 1.5.1.5). Catalysed by methylenetetrahydrofolate dehydrogenase (NADP+) / methenyltetrahydrofolate cyclohydrolase: folD (Smlt2069).
3. 5,10-Methenyltetrahydrofolate <=> 10-Formyltetrahydrofolate. 5,10-Methenyltetrahydrofolate + H2O <=> 10-Formyltetrahydrofolate + H+ (R01655, EC 3.5.4.9). Catalysed by methylenetetrahydrofolate dehydrogenase (NADP+) / methenyltetrahydrofolate cyclohydrolase: folD.
4. 10-Formyltetrahydrofolate <=> Tetrahydrofolate. Reaction R00943. No gene is listed for this step.

## Isoleucine biosynthesis, pyruvate => 2-oxobutanoate (module M00535, partly present)
1. Pyruvate <=> (R)-2-Methylmalate. Reaction R07399. No gene is listed for this step.
2. (R)-2-Methylmalate <=> 2-Methylmaleate. (R)-2-Methylmalate <=> 2-Methylmaleate + H2O (R03896, EC 4.2.1.35). Catalysed by 3-isopropylmalate/(R)-2-methylmalate dehydratase large subunit: leuC; 3-isopropylmalate/(R)-2-methylmalate dehydratase small subunit: leuD.
3. 2-Methylmaleate <=> D-erythro-3-Methylmalate. 2-Methylmaleate + H2O <=> D-erythro-3-Methylmalate (R03898, EC 4.2.1.35). Catalysed by 3-isopropylmalate/(R)-2-methylmalate dehydratase large subunit: leuC; 3-isopropylmalate/(R)-2-methylmalate dehydratase small subunit: leuD.
4. D-erythro-3-Methylmalate <=> 2-Oxobutanoate. 2-Oxobutanoate + CO2 + NADH + H+ <=> D-erythro-3-Methylmalate + NAD+ (R00994, EC 1.1.1.85). Catalysed by 3-isopropylmalate dehydrogenase: leuB.

## Guanine ribonucleotide degradation, GMP => Urate (module M00959, partly present)
1. GMP <=> Guanosine. GMP + H2O <=> Guanosine + Orthophosphate (R01227, EC 3.1.3.5). Catalysed by 5'-nucleotidase: Smlt3165; 5'/3'-nucleotidase: surE.
2. Guanosine <=> Guanine. Guanosine + Orthophosphate <=> Guanine + alpha-D-Ribose 1-phosphate (R02147, EC 2.4.2.1). Catalysed by purine-nucleoside/S-methyl-5'-thioadenosine phosphorylase / adenosine deaminase: Smlt3746.
3. Guanine <=> Xanthine. Reaction R01676. No gene is listed for this step.
4. Xanthine <=> Urate. Reaction R02103 (yagR, yagS, yagT), as in step 7 of module M00958.

## Thiamine salvage pathway, HMP/HET => TMP (module M00899, partly present)
1. 5-(2-Hydroxyethyl)-4-methylthiazole <=> 4-Methyl-5-(2-phosphooxyethyl)thiazole. Reaction R04448. No gene is listed for this step.
2. New starting compound: 4-Amino-5-hydroxymethyl-2-methylpyrimidine <=> 4-Amino-2-methyl-5-(phosphooxymethyl)pyrimidine. ATP + 4-Amino-5-hydroxymethyl-2-methylpyrimidine <=> ADP + 4-Amino-2-methyl-5-(phosphooxymethyl)pyrimidine (R03471, EC 2.7.1.49). Catalysed by hydroxymethylpyrimidine/phosphomethylpyrimidine kinase: thiD.
3. 4-Amino-2-methyl-5-(phosphooxymethyl)pyrimidine <=> 4-Amino-5-hydroxymethyl-2-methylpyrimidine diphosphate. Reaction R04509 (thiD), as in step 7 of module M00127.
4. 4-Amino-5-hydroxymethyl-2-methylpyrimidine diphosphate + 4-Methyl-5-(2-phosphooxyethyl)thiazole <=> Thiamin monophosphate. 4-Amino-5-hydroxymethyl-2-methylpyrimidine diphosphate + 4-Methyl-5-(2-phosphooxyethyl)thiazole <=> Diphosphate + Thiamin monophosphate (R03223, EC 2.5.1.3). Catalysed by thiamine-phosphate pyrophosphorylase: thiE.

## Serine biosynthesis, glycerate-3P => serine (module M00020, partly present)
1. 3-Phospho-D-glycerate <=> 3-Phosphonooxypyruvate. 3-Phospho-D-glycerate + NAD+ <=> 3-Phosphonooxypyruvate + NADH + H+ (R01513, EC 1.1.1.95). Catalysed by D-3-phosphoglycerate dehydrogenase / 2-oxoglutarate reductase: serA (Smlt2195).
2. 3-Phosphonooxypyruvate <=> O-Phospho-L-serine. O-Phospho-L-serine + 2-Oxoglutarate <=> 3-Phosphonooxypyruvate + L-Glutamate (R04173, EC 2.6.1.52). Catalysed by phosphoserine aminotransferase: serC.
3. O-Phospho-L-serine <=> L-Serine. Reaction R00582. No gene is listed for this step.

## C10-C20 isoprenoid biosynthesis, bacteria (module M00364, partly present)
1. Dimethylallyl diphosphate + Isopentenyl diphosphate <=> Geranyl diphosphate. Dimethylallyl diphosphate + Isopentenyl diphosphate <=> Diphosphate + Geranyl diphosphate (R01658, EC 2.5.1.1). Catalysed by farnesyl diphosphate synthase: ispA (Smlt3467).
2. Geranyl diphosphate + Isopentenyl diphosphate <=> trans,trans-Farnesyl diphosphate. Geranyl diphosphate + Isopentenyl diphosphate <=> Diphosphate + trans,trans-Farnesyl diphosphate (R02003, EC 2.5.1.10). Catalysed by farnesyl diphosphate synthase: ispA.
3. trans,trans-Farnesyl diphosphate + Isopentenyl diphosphate <=> Geranylgeranyl diphosphate. Reaction R02061. No gene is listed for this step.

## Dissimilatory nitrate reduction, nitrate => ammonia (module M00530, partly present)
1. Nitrate <=> Nitrite. Nitrite + Acceptor + H2O <=> Nitrate + Reduced acceptor (R00798, EC 1.7.99.-). Catalysed by nitrate reductase / nitrite oxidoreductase, alpha subunit: narG (Smlt2774); nitrate reductase / nitrite oxidoreductase, beta subunit: narH (Smlt2773); nitrate reductase gamma subunit: narI (Smlt2771). Alternatively: Nitrate + Hydroquinone <=> Nitrite + Quinone + H2O (R09497, EC 1.7.5.1). Catalysed by nitrate reductase / nitrite oxidoreductase, alpha subunit: narG; nitrate reductase / nitrite oxidoreductase, beta subunit: narH; nitrate reductase gamma subunit: narI.
2. Nitrite <=> Ammonia. Reaction R00787 or R05712. No gene is listed for this step.

## UDP-GalNAcA biosynthesis, UDP-GlcNAc => UDP-GalNAcA (module M01036, partly present)
1. UDP-N-acetyl-alpha-D-glucosamine <=> UDP-N-acetyl-2-amino-2-deoxy-D-glucuronate. UDP-N-acetyl-alpha-D-glucosamine + 2 NAD+ + H2O <=> UDP-N-acetyl-2-amino-2-deoxy-D-glucuronate + 2 NADH + 2 H+ (R00421, EC 1.1.1.136). Catalysed by UDP-N-acetyl-D-glucosamine/UDP-N-acetyl-D-galactosamine dehydrogenase: wbpO (Smlt1692).
2. UDP-N-acetyl-2-amino-2-deoxy-D-glucuronate <=> UDP-N-acetyl-D-galactosaminuronic acid. Reaction R08706. No gene is listed for this step.
3. From the substrate of step 1: UDP-N-acetyl-alpha-D-glucosamine <=> UDP-N-acetyl-D-galactosamine. Reaction R00418. No gene is listed for this step.
4. UDP-N-acetyl-D-galactosamine <=> UDP-N-acetyl-D-galactosaminuronic acid. UDP-N-acetyl-D-galactosamine + 2 NAD+ + H2O <=> UDP-N-acetyl-D-galactosaminuronic acid + 2 NADH + 2 H+ (R06894, EC 1.1.1.-). Catalysed by UDP-N-acetyl-D-glucosamine/UDP-N-acetyl-D-galactosamine dehydrogenase: wbpO.

## Further reactions
- 3-Oxopropanoate <=> 3-Hydroxypropanoate. 3-Hydroxypropanoate + NADP+ <=> 3-Oxopropanoate + NADPH + H+ (R09289, EC 1.1.1.-). Catalysed by 3-hydroxypropanoate dehydrogenase: Smlt0482.
- 3-Hydroxypropionyl-CoA <=> Propenoyl-CoA. 3-Hydroxypropionyl-CoA <=> Propenoyl-CoA + H2O (R03045, EC 4.2.1.17). Catalysed by 3-hydroxyacyl-CoA dehydrogenase / enoyl-CoA hydratase / 3-hydroxybutyryl-CoA epimerase: Smlt3556.
- Propenoyl-CoA <=> Propanoyl-CoA. Propanoyl-CoA + NADP+ <=> Propenoyl-CoA + NADPH + H+ (R00919, EC 1.3.1.-). Catalysed by acrylyl-CoA reductase (NADPH): Smlt3027, Smlt3597.
- 3-Oxo-OPC8-CoA <=> OPC6-CoA. OPC6-CoA + Acetyl-CoA <=> CoA + 3-Oxo-OPC8-CoA (R07891, EC 2.3.1.16). Catalysed by acetyl-CoA acyltransferase: Smlt2051.
- 3-Oxo-OPC6-CoA <=> OPC4-CoA. OPC4-CoA + Acetyl-CoA <=> CoA + 3-Oxo-OPC6-CoA (R07895, EC 2.3.1.16). Catalysed by acetyl-CoA acyltransferase: Smlt2051.
- 3-Oxo-OPC4-CoA <=> (+)-7-Isojasmonic acid CoA. (+)-7-Isojasmonic acid CoA + Acetyl-CoA <=> CoA + 3-Oxo-OPC4-CoA (R07899, EC 2.3.1.16). Catalysed by acetyl-CoA acyltransferase: Smlt2051.
- Acetoacetyl-CoA <=> (R)-3-Hydroxybutanoyl-CoA. (R)-3-Hydroxybutanoyl-CoA + NADP+ <=> Acetoacetyl-CoA + NADPH + H+ (R01977, EC 1.1.1.36). Catalysed by acetoacetyl-CoA reductase: phbB (Smlt3325), phbB (Smlt3952).
- 2-Oxoglutarate <=> L-Glutamate. L-Glutamate + NADP+ + H2O <=> 2-Oxoglutarate + Ammonia + NADPH + H+ (R00248, EC 1.4.1.13). Catalysed by glutamate synthase (NADPH) large chain: gltB (Smlt0109); glutamate synthase (NADPH) small chain: gltD (Smlt0108).
- Uroporphyrinogen III <=> Precorrin 2. 2 S-Adenosyl-L-methionine + Uroporphyrinogen III <=> 2 S-Adenosyl-L-homocysteine + Precorrin 2 (R03194, EC 2.1.1.107). Catalysed by uroporphyrin-III C-methyltransferase: Smlt0166.
- 5-Aminopentanoate <=> 5-Oxopentanoate. 5-Aminopentanoate + 2-Oxoglutarate <=> 5-Oxopentanoate + L-Glutamate (R02274, EC 2.6.1.48). Catalysed by 4-aminobutyrate aminotransferase / (S)-3-amino-2-methylpropionate transaminase / 5-aminovalerate transaminase: dat.
- 5-Oxopentanoate <=> Glutarate. 5-Oxopentanoate + NAD+ + H2O <=> Glutarate + NADH + H+ (R02401, EC 1.2.1.20). Catalysed by succinate-semialdehyde dehydrogenase / glutarate-semialdehyde dehydrogenase: Smlt1587.
- Glutaryl-CoA <=> Crotonoyl-CoA. Glutaryl-CoA + Electron-transferring flavoprotein <=> Crotonoyl-CoA + Reduced electron-transferring flavoprotein + CO2 (R02488, EC 1.3.8.6). Catalysed by glutaryl-CoA dehydrogenase: GCDH (Smlt0199).
- Chorismate <=> Isochorismate (R01717, EC 5.4.4.2). Catalysed by isochorismate synthase: entC (Smlt2822).
- 1,4-Dihydroxy-2-naphthoyl-CoA <=> 1,4-Dihydroxy-2-naphthoate. 1,4-Dihydroxy-2-naphthoyl-CoA + H2O <=> 1,4-Dihydroxy-2-naphthoate + CoA (R07262, EC 3.1.2.28). Catalysed by 1,4-dihydroxy-2-naphthoyl-CoA hydrolase: Smlt0143.
- L-Lysine <=> D-Lysine (R00460, EC 5.1.1.10). Catalysed by amino-acid racemase: Smlt3366.
- L-2-Aminoadipate 6-semialdehyde <=> L-2-Aminoadipate (R13037). Catalysed by L-aminoadipate-semialdehyde dehydrogenase: Smlt2132.
- 2-Oxoadipate <=> (R)-2-Hydroxyglutarate. 2-Oxoadipate + Oxygen <=> (R)-2-Hydroxyglutarate + CO2 (R13011, EC 1.13.11.93). Catalysed by 2-oxoadipate dioxygenase/decarboxylase: Smlt0470.
- Hydroxypyruvate <=> D-Glycerate. D-Glycerate + NAD+ <=> Hydroxypyruvate + NADH + H+ (R01388, EC 1.1.1.81). Catalysed by glyoxylate/hydroxypyruvate/2-ketogluconate reductase: Smlt3428.
- 2-Phosphoglycolate <=> Glycolate. 2-Phosphoglycolate + H2O <=> Glycolate + Orthophosphate (R01334, EC 3.1.3.18). Catalysed by phosphoglycolate phosphatase: gph (Smlt0584), Smlt3799.
